Prevotella_sp._TF2-5_[PrespTF25_FD]-draft (thh32/MiMiC2): L-lysine biosynthesis V
Organism: Prevotella sp.
5 reactions and 2 genes.

reaction | equation | compartment | EC | gene rule | PMID
acetyl-CoA:2-oxoglutarate C-acetyltransferase (thioester-hydrolysing, carboxymethyl forming) | H+ + CoA + Homocitrate <=> H2O + 2-Oxoglutarate + Acetyl-CoA | cytosol | 2.3.3.14, 4.1.3.21 | scaffold00011_80806_81924 | -
Isocitrate:NAD+ oxidoreductase (decarboxylating) | NAD + Isocitrate => CO2 + NADH + 2-Oxoglutarate | cytosol | 1.1.1.87, 1.1.1.286 | scaffold00011_106630_105581 | -
(1R,2S)-1-hydroxybutane-1,2,4-tricarboxylate:NAD+ oxidoreductase (decarboxylating) | NAD + Homoisocitrate => CO2 + NADH + 2-Oxoadipate | cytosol | 1.1.1.87, 1.1.1.286 | scaffold00011_106630_105581 | -
Isocitrate:NAD+ oxidoreductase (decarboxylating) | NAD + D-threo-Isocitric acid => CO2 + NADH + 2-Oxoglutarate | cytosol | 1.1.1.87, 1.1.1.286 | scaffold00011_106630_105581 | -
Isocitrate:NAD+ oxidoreductase (decarboxylating) | NAD + D-erythro-Isocitric acid => CO2 + NADH + 2-Oxoglutarate | cytosol | 1.1.1.87, 1.1.1.286 | scaffold00011_106630_105581 | -

Genes: scaffold00011_80806_81924, scaffold00011_106630_105581